One subsystem of Results_151012_ethanol_0.25_iMM904_NADcorrected_1127_FTHFLm (tlawrence3/Tasmanian-Devil), a genome-scale metabolic model of Saccharomyces cerevisiae S288C: 3 reactions and 6 genes.
The model file names no subsystems; reactions are grouped by the subsystem or pathway that their identifiers have in BiGG, VMH, KEGG or MetaCyc, so a group may be only a fragment of its pathway.

1. Alanine glyoxylate aminotransferase  irreversible, EC 2.6.1.44
   L_Alanine + Glyoxylate -> Glycine + Pyruvate  (cytosol)
   Genes: AGX1

2. Glycine hydroxymethyltransferase, reversible, EC 2.1.2.1
   L_Serine + 5 6 7 8 Tetrahydrofolate <-> Glycine + H2O + 5 10 Methylenetetrahydrofolate  (cytosol)
   Genes: SHM2

3. Glycine cleavage system  mitochondrial, EC 1.4.4.2, 1.8.1.4, 2.1.2.10
   Glycine + NAD+ + 5 6 7 8 Tetrahydrofolate -> CO2 + 5 10 Methylenetetrahydrofolate + Nicotinamide adenine dinucleotide reduced + Ammonium  (mitochondrion)
   Genes: GCV1 and GCV2 and GCV3 and LPD1

Subsystem: Glycine and Serine Metabolism